One subsystem of Bradyrhizobium japonicum_GCF_001887695.1 (jmcamza/biotech-strains-gems), a genome-scale metabolic model of Bradyrhizobium japonicum: 38 reactions and 22 genes.
The model file names no subsystems; reactions are grouped by the subsystem or pathway that their identifiers have in BiGG, VMH, KEGG or MetaCyc, so a group may be only a fragment of its pathway.

- Acetaldehyde [extracellular space] <=> Acetaldehyde [cytosol]. Acetaldehyde reversible transport, spontaneous (no gene).
- N-Acetylneuraminate [extracellular space] + H+ [extracellular space] => N-Acetylneuraminate [cytosol] + H+ [cytosol]. N-acetylneuraminate proton symport, no gene assigned.
- 2-Oxoglutarate [extracellular space] + H+ [extracellular space] <=> 2-Oxoglutarate [cytosol] + H+ [cytosol]. 2 oxoglutarate reversible transport via symport, encoded by WP_071916835.1.
- L-Aspartate [extracellular space] + 2 H+ [extracellular space] => L-Aspartate [cytosol] + 2 H+ [cytosol]. Aspartate transport via proton symport (2 H), encoded by WP_063983546.1.
- Benzoate [extracellular space] <=> Benzoate [cytosol]. Benzoate transport (diffusion), spontaneous (no gene).
- CO2 [extracellular space] <=> CO2 [cytosol]. CO2 transporter via diffusion, spontaneous (no gene).
- Deoxyadenosine [extracellular space] + H+ [extracellular space] => Deoxyadenosine [cytosol] + H+ [cytosol]. Deoxyadenosine transport in via proton symport, encoded by WP_071912543.1.
- Deoxycytidine [extracellular space] + H+ [extracellular space] => Deoxycytidine [cytosol] + H+ [cytosol]. Deoxycytidine transport in via proton symport, encoded by WP_071912543.1.
- H+ [extracellular space] + D-Lactate [extracellular space] <=> H+ [cytosol] + D-Lactate [cytosol]. D lactate transport via proton symport, encoded by WP_071909502.1.
- ATP [cytosol] + H2O [cytosol] + Deoxyribose [extracellular space] => ADP [cytosol] + H+ [cytosol] + Phosphate [cytosol] + Deoxyribose [cytosol]. Deoxyribose transport via ABC system, no gene assigned.
- Deoxyuridine [extracellular space] + H+ [extracellular space] => Deoxyuridine [cytosol] + H+ [cytosol]. Deoxyuridine transport in via proton symport, encoded by WP_071912543.1.
- Fumarate [extracellular space] + 2 H+ [extracellular space] => Fumarate [cytosol] + 2 H+ [cytosol]. Fumarate transport via proton symport (2 H), encoded by WP_063983546.1.
- D-Glyceraldehyde [extracellular space] <=> D-Glyceraldehyde [cytosol]. Glyceraldehyde facilitated diffusion, encoded by WP_071917433.1.
- Glycolate [extracellular space] + H+ [extracellular space] <=> Glycolate [cytosol] + H+ [cytosol]. Glycolate transport via proton symport, reversible, encoded by WP_071909502.1.
- Glycerol [cytosol] <=> Glycerol [extracellular space]. Glycerol transport via channel, encoded by WP_071917433.1.
- H2O [extracellular space] <=> H2O [cytosol]. H2O transport via diffusion, encoded by WP_071909765.1 (can also be spontaneous).
- Hydrogen sulfide [extracellular space] <=> Hydrogen sulfide [cytosol]. H2St, spontaneous (no gene).
- H+ [extracellular space] + Potassium [extracellular space] => H+ [cytosol] + Potassium [cytosol]. Potassium reversible transport  via proton symport, encoded by WP_071909330.1 or WP_071916072.1.
- H+ [extracellular space] + L-Lactate [extracellular space] <=> H+ [cytosol] + L-Lactate [cytosol]. L lactate reversible transport via proton symport, encoded by WP_063980311.1 or WP_071909502.1.
- 2 H+ [extracellular space] + L-Malate [extracellular space] => 2 H+ [cytosol] + L-Malate [cytosol]. Malate transport via proton symport (2 H), encoded by WP_063983546.1.
- ATP [cytosol] + H2O [cytosol] + Maltotetraose [extracellular space] => ADP [cytosol] + H+ [cytosol] + Maltotetraose [cytosol] + Phosphate [cytosol]. Maltotetraose transport via ABC system (EC 3.6.3), encoded by QIH94_RS26140 [WP_014495982_1] and WP_063983244.1 and WP_071915384.1.
- Sodium [cytosol] + H+ [extracellular space] => H+ [cytosol] + Sodium [extracellular space]. Sodium proton antiporter  HNA is 11, encoded by WP_028151678.1 or WP_028152036.1 or WP_071917056.1 or WP_081369119.1.
- Ammonium [extracellular space] <=> Ammonium [cytosol]. Ammonia reversible transport, encoded by WP_071908742.1 (can also be spontaneous).
- Nitric oxide [extracellular space] <=> Nitric oxide [cytosol]. NO transport (diffusion), no gene assigned.
- O2 [extracellular space] <=> O2 [cytosol]. O2 transport  diffusion, spontaneous (no gene).
- H+ [extracellular space] + Phosphate [extracellular space] <=> H+ [cytosol] + Phosphate [cytosol]. Phosphate reversible transport via symport, encoded by WP_071915688.1.
- H+ [extracellular space] + L-Proline [extracellular space] <=> H+ [cytosol] + L-Proline [cytosol]. L proline reversible transport via proton symport, encoded by WP_071916835.1.
- Ornithine [cytosol] + Putrescine [extracellular space] <=> Putrescine [cytosol] + Ornithine [extracellular space]. Putrescine/ornithine antiporter, encoded by WP_071912673.1.
- Pyridoxine [extracellular space] <=> Pyridoxine [cytosol]. Pyridoxine transport via diffusion, no gene assigned.
- H+ [extracellular space] + Pyruvate [extracellular space] <=> H+ [cytosol] + Pyruvate [cytosol]. Pyruvate transport in via proton symport, encoded by WP_063980311.1.
- 2 Sodium [extracellular space] + Sulfate [extracellular space] => 2 Sodium [cytosol] + Sulfate [cytosol]. SO4t4 2, encoded by WP_071911309.1.
- Spermidine [cytosol] + H+ [extracellular space] => H+ [cytosol] + Spermidine [extracellular space]. Spermidine transport out via proton antiport, encoded by WP_071914711.1.
- Urea [extracellular space] <=> Urea [cytosol]. Urea transport via facilitate diffusion, encoded by WP_071917433.1.
- H+ [extracellular space] + Uridine [extracellular space] => H+ [cytosol] + Uridine [cytosol]. Uridine transport in via proton symport, encoded by WP_071912543.1.
- H+ [extracellular space] + Xanthosine [extracellular space] <=> H+ [cytosol] + Xanthosine [cytosol]. Xanthosine transport in via proton symport, no gene assigned.
- Succinate [cytosol] + Citrate [extracellular space] => Citrate [cytosol] + Succinate [extracellular space]. Citrate transport via succinate antiport, encoded by WP_071914030.1.
- 2 H+ [extracellular space] + Succinate [extracellular space] => 2 H+ [cytosol] + Succinate [cytosol]. Succinate transport via proton symport (2 H), encoded by WP_063983546.1.
- H+ [extracellular space] + Succinate [extracellular space] <=> H+ [cytosol] + Succinate [cytosol]. Succinate transport via proton symport, encoded by WP_063983546.1.

Subsystem: Transport, extracellular